One subsystem of modelGb8_bin50 (Angione-Lab/XTREAM-WP2-metabolic-modelling), a genome-scale metabolic model of an organism or community that the file does not name: 3 reactions and 3 genes.
The model file names no subsystems; reactions are grouped by the subsystem or pathway that their identifiers have in BiGG, VMH, KEGG or MetaCyc, so a group may be only a fragment of its pathway.

1. Glutamine synthetase, EC 6.3.1.2
   ATP + L-Glutamate + Ammonium -> ADP + L-Glutamine + H+ + Phosphate  (cytosol)
   Genes: NODE_172505_length_1253_cov_16_535893
   Rhea 16169, 16170; KEGG R00253; MetaNetX MNXR100024

2. Glutaminase, EC 1.4.1.13, 1.4.7.1, 3.5.1.2, 3.5.1.38, 4.3.3.6, 6.3.4.2, 6.3.5.2, 6.3.5.4, 6.3.5.5
   L-Glutamine + H2O -> L-Glutamate + Ammonium  (cytosol)
   Genes: NODE_85_length_53242_cov_23_685938
   Rhea 15889, 15890; KEGG R00256; MetaNetX MNXR100030

3. Glutamate dehydrogenase  NAD, EC 1.4.1.2, 1.4.1.3, 1.4.1.4
   L-Glutamate + H2O + NAD+ <-> 2-Oxoglutarate + H+ + NADH + Ammonium  (cytosol)
   Genes: NODE_315_length_33791_cov_21_348797
   Rhea 15133, 15134; KEGG R00243; MetaNetX MNXR100085

Genes: NODE_172505_length_1253_cov_16_535893, NODE_315_length_33791_cov_21_348797, NODE_85_length_53242_cov_23_685938

Subsystem: Glutamate metabolism